One subsystem of Path2Models BMID000000140467, a genome-scale metabolic model of Marinomonas mediterranea (strain ATCC 700492 / JCM 21426 / NBRC 103028 / MMB-1): 6 reactions and 13 genes.
The model assigns no subsystems; reactions are grouped by the KEGG pathway of their KEGG reaction, so a group may be only a fragment of its pathway. Arrows are two-way because the pipeline did not curate directions.

reaction | equation | compartment | EC | gene rule | PMID
L-glutamate:NAD+ oxidoreductase (deaminating) | H2O + NAD(+) + L-glutamate ⇌ H(+) + NADH(2-) + NH4(+) + 2-oxoglutarate | intracellular | 1.4.1.2, 1.4.1.3, 1.4.1.4 | Marme_3385 or Marme_0419 or Marme_0420 or MetaCyc_GCPW_3472_MONOMER | -
Taurine, 2-oxoglutarate:O2 oxidoreductase (sulfite-forming) | CO(2) + ammonioacetaldehyde + succinate(2-) + HSO(3)(-) ⇌ 2-oxoglutarate + taurine + dioxygen | intracellular | 1.14.11.17 | Marme_2634 or MetaCyc_GCPW_2700_MONOMER | -
(5-L-glutamyl)-peptide:taurine 5-glutamyltransferase | taurine + (5-L-Glutamyl)-peptide ⇌ a peptide + 5-Glutamyl-taurine | intracellular | 2.3.2.2 | Marme_0158 or Marme_3572 | -
L-Alanine:NAD+ oxidoreductase (deaminating) | H2O + L-alanine zwitterion + NAD(+) ⇌ H(+) + NADH(2-) + NH4(+) + pyruvate | intracellular | 1.4.1.1 | Marme_2297 | -
acetyl-CoA:phosphate acetyltransferase | CoA + acetyl phosphate(2-) ⇌ acetyl-CoA(4-) + phosphate | intracellular | 2.3.1.8 | Marme_2037 or MetaCyc_GCPW_2090_MONOMER | -
ATP:acetate phosphotransferase | acetyl phosphate(2-) + ADP ⇌ acetate + ATP | intracellular | 2.7.2.1, 2.7.2.15 | Marme_2038 or MetaCyc_GCPW_2091_MONOMER | -

Subsystem: Taurine and hypotaurine metabolism